One subsystem of blankName (saracardoso/Metabolic_Models), a genome-scale metabolic model of Homo sapiens: 62 reactions and 8 genes.

reaction | equation | compartment | EC | gene rule | PMID
MAR00154 | H2O + propanoyl-CoA => CoA + H+ + propanoate | cytosol | 3.1.2.2 | ACOT7 or ACOT2 or ACOT9 or BAAT or ACOT4 or ACOT1 or ACOT6 | 11013297, 11013297 Closed in the default model.
MAR00189 | H2O + lauroyl-CoA => CoA + H+ + lauric acid | cytosol | 3.1.2.2 | ACOT7 or ACOT2 or BAAT or ACOT4 or ACOT1 or ACOT6 | - Closed in the default model.
MAR00193 | H2O + tridecanoyl-CoA => CoA + H+ + tridecylic acid | cytosol | 3.1.2.2 | ACOT7 or ACOT2 or BAAT or ACOT4 or ACOT1 or ACOT6 | - Closed in the default model.
MAR00197 | H2O + myristoyl-CoA => CoA + H+ + myristic acid | cytosol | 3.1.2.2 | ACOT7 or ACOT2 or BAAT or ACOT4 or ACOT1 or ACOT6 | - Closed in the default model.
MAR00201 | (9E)-tetradecenoyl-CoA + H2O => (9E)-tetradecenoic acid + CoA + H+ | cytosol | 3.1.2.2 | ACOT7 or ACOT2 or BAAT or ACOT4 or ACOT1 or ACOT6 | - Closed in the default model.
MAR00206 | (7Z)-tetradecenoyl-CoA + H2O => (7Z)-tetradecenoic acid + CoA + H+ | cytosol | 3.1.2.2 | ACOT7 or ACOT2 or BAAT or ACOT4 or ACOT1 or ACOT6 | - Closed in the default model.
MAR00210 | 5-tetradecenoyl-CoA + H2O => CoA + H+ + physeteric acid | cytosol | 3.1.2.2 | ACOT7 or ACOT2 or BAAT or ACOT4 or ACOT1 or ACOT6 | - Closed in the default model.
MAR00214 | H2O + pentadecanoyl-CoA => CoA + H+ + pentadecylic acid | cytosol | 3.1.2.2 | ACOT7 or ACOT2 or BAAT or ACOT4 or ACOT1 or ACOT6 | - Closed in the default model.
MAR00223 | H2O + palmitoyl-CoA => CoA + H+ + palmitate | cytosol | 3.1.2.2 | ACOT7 or ACOT2 or BAAT or ACOT4 or ACOT1 or ACOT6 | - Closed in the default model.
MAR00230 | H2O + palmitoleoyl-CoA => CoA + H+ + palmitolate | cytosol | 3.1.2.2 | ACOT7 or ACOT2 or BAAT or ACOT4 or ACOT1 or ACOT6 | - Closed in the default model.
MAR00234 | 7-hexadecenoyl-CoA + H2O => 7-palmitoleic acid + CoA + H+ | cytosol | 3.1.2.2 | ACOT7 or ACOT2 or BAAT or ACOT4 or ACOT1 or ACOT6 | - Closed in the default model.
MAR00238 | H2O + heptadecanoyl-CoA => CoA + H+ + margaric acid | cytosol | 3.1.2.2 | ACOT7 or ACOT2 or BAAT or ACOT4 or ACOT1 or ACOT6 | - Closed in the default model.
MAR00242 | (10Z)-heptadecenoyl-CoA + H2O => (10Z)-heptadecenoic acid + CoA + H+ | cytosol | 3.1.2.2 | ACOT7 or ACOT2 or BAAT or ACOT4 or ACOT1 or ACOT6 | - Closed in the default model.
MAR00246 | 9-heptadecenoyl-CoA + H2O => 9-heptadecylenic acid + CoA + H+ | cytosol | 3.1.2.2 | ACOT7 or ACOT2 or BAAT or ACOT4 or ACOT1 or ACOT6 | - Closed in the default model.
MAR00250 | H2O + stearoyl-CoA => CoA + H+ + stearate | cytosol | 3.1.2.2 | ACOT7 or ACOT2 or BAAT or ACOT4 or ACOT1 or ACOT6 | 10092594, 9153233, 16103133, 16940157, 16103133, 16940157, 10578051, 16103133, 16940157, 16103133, 16940157, 16103133, 16940157, 16940157 Closed in the default model.
MAR00256 | (13Z)-octadecenoyl-CoA + H2O => (13Z)-octadecenoic acid + CoA + H+ | cytosol | 3.1.2.2 | ACOT7 or ACOT2 or BAAT or ACOT4 or ACOT1 or ACOT6 | - Closed in the default model.
MAR00260 | cis-vaccenoyl-CoA + H2O => cis-vaccenic acid + CoA + H+ | cytosol | 3.1.2.2 | ACOT7 or ACOT2 or BAAT or ACOT4 or ACOT1 or ACOT6 | - Closed in the default model.
MAR00264 | H2O + oleoyl-CoA => CoA + H+ + oleate | cytosol | 3.1.2.2 | ACOT7 or ACOT2 or BAAT or ACOT4 or ACOT1 or ACOT6 | - Closed in the default model.
MAR00268 | (9E)-octadecenoyl-CoA + H2O => CoA + elaidate + H+ | cytosol | 3.1.2.2 | ACOT7 or ACOT2 or BAAT or ACOT4 or ACOT1 or ACOT6 | - Closed in the default model.
MAR00272 | (7Z)-octadecenoyl-CoA + H2O => (7Z)-octadecenoic acid + CoA + H+ | cytosol | 3.1.2.2 | ACOT7 or ACOT2 or BAAT or ACOT4 or ACOT1 or ACOT6 | - Closed in the default model.
MAR00276 | (6Z,9Z)-octadecadienoyl-CoA + H2O => (6Z,9Z)-octadecadienoic acid + CoA + H+ | cytosol | 3.1.2.2 | ACOT7 or ACOT2 or BAAT or ACOT4 or ACOT1 or ACOT6 | - Closed in the default model.
MAR00280 | H2O + nonadecanoyl-CoA => CoA + H+ + nonadecylic acid | cytosol | 3.1.2.2 | ACOT7 or ACOT2 or BAAT or ACOT4 or ACOT1 or ACOT6 | - Closed in the default model.
MAR00284 | eicosanoyl-CoA + H2O => CoA + eicosanoate + H+ | cytosol | 3.1.2.2 | ACOT7 or ACOT2 or BAAT or ACOT4 or ACOT1 or ACOT6 | 10092594, 9153233, 16103133, 16940157, 16103133, 16940157, 10578051, 16103133, 16940157, 16103133, 16940157, 16103133, 16940157, 16940157 Closed in the default model.
MAR00290 | (13Z)-eicosenoyl-CoA + H2O => (13Z)-eicosenoic acid + CoA + H+ | cytosol | 3.1.2.2 | ACOT7 or ACOT2 or BAAT or ACOT4 or ACOT1 or ACOT6 | - Closed in the default model.
MAR00294 | (11Z)-eicosenoyl-CoA + H2O => cis-gondoic acid + CoA + H+ | cytosol | 3.1.2.2 | ACOT7 or ACOT2 or BAAT or ACOT4 or ACOT1 or ACOT6 | - Closed in the default model.
MAR00298 | 9-eicosenoyl-CoA + H2O => 9-eicosenoic acid + CoA + H+ | cytosol | 3.1.2.2 | ACOT7 or ACOT2 or BAAT or ACOT4 or ACOT1 or ACOT6 | - Closed in the default model.
MAR00302 | (8Z,11Z)-eicosadienoyl-CoA + H2O => 8,11-eicosadienoic acid + CoA + H+ | cytosol | 3.1.2.2 | ACOT7 or ACOT2 or BAAT or ACOT4 or ACOT1 or ACOT6 | - Closed in the default model.
MAR00306 | (5Z,8Z,11Z)-eicosatrienoyl-CoA + H2O => CoA + H+ + mead acid | cytosol | 3.1.2.2 | ACOT7 or ACOT2 or BAAT or ACOT4 or ACOT1 or ACOT6 | - Closed in the default model.
MAR00310 | H2O + heneicosanoyl-CoA => CoA + H+ + henicosanoic acid | cytosol | 3.1.2.2 | ACOT7 or ACOT2 or BAAT or ACOT4 or ACOT1 or ACOT6 | - Closed in the default model.
MAR00314 | docosanoyl-CoA + H2O => behenic acid + CoA + H+ | cytosol | 3.1.2.2 | ACOT7 or ACOT2 or BAAT or ACOT4 or ACOT1 or ACOT6 | 10092594, 9153233, 16103133, 16940157, 16103133, 16940157, 10578051, 16103133, 16940157, 16103133, 16940157, 16103133, 16940157, 16940157 Closed in the default model.
MAR00320 | (13Z)-docosenoyl-CoA + H2O => cis-erucic acid + CoA + H+ | cytosol | 3.1.2.2 | ACOT7 or ACOT2 or BAAT or ACOT4 or ACOT1 or ACOT6 | - Closed in the default model.
MAR00324 | (11Z)-docosenoyl-CoA + H2O => cis-cetoleic acid + CoA + H+ | cytosol | 3.1.2.2 | ACOT7 or ACOT2 or BAAT or ACOT4 or ACOT1 or ACOT6 | - Closed in the default model.
MAR00328 | H2O + tricosanoyl-CoA => CoA + H+ + tricosanoic acid | cytosol | 3.1.2.2 | ACOT7 or ACOT2 or BAAT or ACOT4 or ACOT1 or ACOT6 | - Closed in the default model.
MAR00332 | H2O + tetracosanoyl-CoA => CoA + H+ + lignocerate | cytosol | 3.1.2.2 | ACOT7 or ACOT2 or BAAT or ACOT4 or ACOT1 or ACOT6 | 10092594, 9153233, 16103133, 16940157, 16103133, 16940157, 10578051, 16103133, 16940157, 16103133, 16940157, 16103133, 16940157, 16940157 Closed in the default model.
MAR00338 | (15Z)-tetracosenoyl-CoA + H2O => CoA + H+ + nervonic acid | cytosol | 3.1.2.2 | ACOT7 or ACOT2 or BAAT or ACOT4 or ACOT1 or ACOT6 | - Closed in the default model.
MAR00342 | H2O + hexacosanoyl-CoA => cerotic acid + CoA + H+ | cytosol | 3.1.2.2 | ACOT7 or ACOT2 or BAAT or ACOT4 or ACOT1 or ACOT6 | - Closed in the default model.
MAR00346 | H2O + hexacosenoyl-CoA => CoA + H+ + ximenic acid | cytosol | 3.1.2.2 | ACOT7 or ACOT2 or BAAT or ACOT4 or ACOT1 or ACOT6 | - Closed in the default model.
MAR00350 | H2O + linolenoyl-CoA => CoA + H+ + linolenate | cytosol | 3.1.2.2 | ACOT7 or ACOT2 or BAAT or ACOT4 or ACOT1 or ACOT6 | - Closed in the default model.
MAR00354 | (6Z,9Z,12Z,15Z)-octadecatetraenoyl-CoA + H2O => CoA + H+ + stearidonic acid | cytosol | 3.1.2.2 | ACOT7 or ACOT2 or BAAT or ACOT4 or ACOT1 or ACOT6 | - Closed in the default model.
MAR00358 | (8Z,11Z,14Z,17Z)-eicosatetraenoyl-CoA + H2O => CoA + H+ + omega-3-arachidonic acid | cytosol | 3.1.2.2 | ACOT7 or ACOT2 or BAAT or ACOT4 or ACOT1 or ACOT6 | - Closed in the default model.
MAR00362 | (5Z,8Z,11Z,14Z,17Z)-eicosapentaenoyl-CoA + H2O => CoA + EPA + H+ | cytosol | 3.1.2.2 | ACOT7 or ACOT2 or BAAT or ACOT4 or ACOT1 or ACOT6 | - Closed in the default model.
MAR00366 | (7Z,10Z,13Z,16Z,19Z)-docosapentaenoyl-CoA + H2O => CoA + DPA + H+ | cytosol | 3.1.2.2 | ACOT7 or ACOT2 or BAAT or ACOT4 or ACOT1 or ACOT6 | - Closed in the default model.
MAR00370 | (9Z,12Z,15Z,18Z,21Z)-tetracosapentaenoyl-CoA + H2O => (9Z,12Z,15Z,18Z,21Z)-TPA + CoA + H+ | cytosol | 3.1.2.2 | ACOT7 or ACOT2 or BAAT or ACOT4 or ACOT1 or ACOT6 | - Closed in the default model.
MAR00374 | (6Z,9Z,12Z,15Z,18Z,21Z)-tetracosahexaenoyl-CoA + H2O => (6Z,9Z,12Z,15Z,18Z,21Z)-THA + CoA + H+ | cytosol | 3.1.2.2 | ACOT7 or ACOT2 or BAAT or ACOT4 or ACOT1 or ACOT6 | - Closed in the default model.
MAR00378 | (4Z,7Z,10Z,13Z,16Z,19Z)-docosahexaenoyl-CoA + H2O => CoA + DHA + H+ | cytosol | 3.1.2.2 | ACOT7 or ACOT2 or BAAT or ACOT4 or ACOT1 or ACOT6 | - Closed in the default model.
MAR00382 | (11Z,14Z,17Z)-eicosatrienoyl-CoA + H2O => (11Z,14Z,17Z)-eicosatrienoic acid + CoA + H+ | cytosol | 3.1.2.2 | ACOT7 or ACOT2 or BAAT or ACOT4 or ACOT1 or ACOT6 | - Closed in the default model.
MAR00386 | 13,16,19-docosatrienoyl-CoA + H2O => 13,16,19-docosatrienoic acid + CoA + H+ | cytosol | 3.1.2.2 | ACOT7 or ACOT2 or BAAT or ACOT4 or ACOT1 or ACOT6 | - Closed in the default model.
MAR00390 | 10,13,16,19-docosatetraenoyl-CoA + H2O => 10,13,16,19-docosatetraenoic acid + CoA + H+ | cytosol | 3.1.2.2 | ACOT7 or ACOT2 or BAAT or ACOT4 or ACOT1 or ACOT6 | - Closed in the default model.
MAR00394 | 12,15,18,21-tetracosatetraenoyl-CoA + H2O => 12,15,18,21-tetracosatetraenoic acid + CoA + H+ | cytosol | 3.1.2.2 | ACOT7 or ACOT2 or BAAT or ACOT4 or ACOT1 or ACOT6 | - Closed in the default model.
MAR00398 | H2O + linoleoyl-CoA => CoA + H+ + linoleate | cytosol | 3.1.2.2 | ACOT7 or ACOT2 or BAAT or ACOT4 or ACOT1 or ACOT6 | - Closed in the default model.
MAR00402 | gamma-linolenoyl-CoA + H2O => CoA + gamma-linolenate + H+ | cytosol | 3.1.2.2 | ACOT7 or ACOT2 or BAAT or ACOT4 or ACOT1 or ACOT6 | - Closed in the default model.
MAR00406 | dihomo-gamma-linolenoyl-CoA + H2O => CoA + dihomo-gamma-linolenate + H+ | cytosol | 3.1.2.2 | ACOT7 or ACOT2 or BAAT or ACOT4 or ACOT1 or ACOT6 | - Closed in the default model.
MAR00410 | arachidonyl-CoA + H2O => arachidonate + CoA + H+ | cytosol | 3.1.2.2 | ACOT7 or ACOT2 or BAAT or ACOT4 or ACOT1 or ACOT6 | - Closed in the default model.
MAR00414 | (7Z,10Z,13Z,16Z)-docosatetraenoyl-CoA + H2O => adrenic acid + CoA + H+ | cytosol | 3.1.2.2 | ACOT7 or ACOT2 or BAAT or ACOT4 or ACOT1 or ACOT6 | - Closed in the default model.
MAR00418 | (9Z,12Z,15Z,18Z)-tetracosatetraenoyl-CoA + H2O => (9Z,12Z,15Z,18Z)-TTA + CoA + H+ | cytosol | 3.1.2.2 | ACOT7 or ACOT2 or BAAT or ACOT4 or ACOT1 or ACOT6 | - Closed in the default model.
MAR00422 | (6Z,9Z,12Z,15Z,18Z)-tetracosapentaenoyl-CoA + H2O => (6Z,9Z,12Z,15Z,18Z)-TPA + CoA + H+ | cytosol | 3.1.2.2 | ACOT7 or ACOT2 or BAAT or ACOT4 or ACOT1 or ACOT6 | - Closed in the default model.
MAR00426 | (4Z,7Z,10Z,13Z,16Z)-docosapentaenoyl-CoA + H2O => (4Z,7Z,10Z,13Z,16Z)-DPA + CoA + H+ | cytosol | 3.1.2.2 | ACOT7 or ACOT2 or BAAT or ACOT4 or ACOT1 or ACOT6 | - Closed in the default model.
MAR00430 | (11Z,14Z)-eicosadienoyl-CoA + H2O => (11Z,14Z)-eicosadienoic acid + CoA + H+ | cytosol | 3.1.2.2 | ACOT7 or ACOT2 or BAAT or ACOT4 or ACOT1 or ACOT6 | - Closed in the default model.
MAR00434 | (13Z,16Z)-docosadienoyl-CoA + H2O => (13Z,16Z)-docosadienoic acid + CoA + H+ | cytosol | 3.1.2.2 | ACOT7 or ACOT2 or BAAT or ACOT4 or ACOT1 or ACOT6 | - Closed in the default model.
MAR00438 | 10,13,16-docosatrienoyl-CoA + H2O => 10,13,16-docosatriynoic acid + CoA + H+ | cytosol | 3.1.2.2 | ACOT7 or ACOT2 or BAAT or ACOT4 or ACOT1 or ACOT6 | - Closed in the default model.
MAR03475 | acetyl-CoA + H2O => acetate + CoA + H+ | peroxisome | 3.1.2.27 | ACOT8 | 10092594, 16756494
MAR03477 | formyl-CoA + H2O => CoA + formate + H+ | cytosol | - | - | 9166898

Subsystem: Acyl-CoA hydrolysis